One subsystem of blankName (QuantitativeBiology/ai-hackathon-humangem), a genome-scale metabolic model of Homo sapiens: 22 reactions and 8 genes.

reaction | equation | compartment | EC | gene rule | PMID
MAR01174 | 3-oxo-10(R)-hydroxy-octadeca-(6E,8E,12Z)-trienoate + CoA → 8(R)-hydroxy-hexadeca-(4E,6E,10Z)-trienoate + acetyl-CoA | mitochondria | 2.3.1.16, 1.1.1.211 | HADHA and HADHB and ACAA2 | 11356170
MAR01175 | 8(R)-hydroxy-hexadeca-(4E,6E,10Z)-trienoate + O2 → 8(R)-hydroxy-hexadeca-(2E,4E,6E,10Z)-tetraenoate + H2O2 | mitochondria | 1.3.3.6 | ACOX3 or ACOX1 | 11356170
MAR01176 | 8(R)-hydroxy-hexadeca-(2E,4E,6E,10Z)-tetraenoate + H+ + NADPH → 8(R)-hydroxy-hexadeca-(2E,6E,10Z)-trienoate + NADP+ | mitochondria | 1.3.1.34 | DECR1 | 11356170
MAR01177 | 8(R)-hydroxy-hexadeca-(2E,6E,10Z)-trienoate + H2O → 3(S),8(R)-dihydroxy-(6E,10Z)-hexadecadienoate | mitochondria | 4.2.1.17 | HADHA | 11356170
MAR01178 | 3(S),8(R)-dihydroxy-(6E,10Z)-hexadecadienoate + NAD+ → 3-oxo-8(R)-hydroxy-hexadeca-(6E,10Z)-dienoate + H+ + NADH | mitochondria | 1.1.1.35, 1.1.1.211 | HSD17B10 and HADHA and HADH | 11356170
MAR01179 | 3-oxo-8(R)-hydroxy-hexadeca-(6E,10Z)-dienoate + CoA → 6(R)-hydroxy-tetradeca-(4E,8Z)-dienoate + acetyl-CoA | mitochondria | 2.3.1.16, 1.1.1.211 | HADHA and HADHB and ACAA2 | 11356170
MAR01180 | 6(R)-hydroxy-tetradeca-(4E,8Z)-dienoate + O2 → 6(R)-hydroxy-tetradeca-(2E,4E,8Z)-trienoate + H2O2 | mitochondria | 1.3.3.6 | ACOX3 or ACOX1 | 11356170
MAR01181 | 6(R)-hydroxy-tetradeca-(2E,4E,8Z)-trienoate + H+ + NADPH ⇌ 6(R)-hydroxy-tetradeca-(2E,8Z)-dienoate + NADP+ | mitochondria | 1.3.1.34 | DECR1 | 11356170
MAR01182 | 6(R)-hydroxy-tetradeca-(2E,8Z)-dienoate + H2O → 3(S),6(R)-dihydroxy-tetradec-(8Z)-enoate | mitochondria | 4.2.1.17 | HADHA | 11356170
MAR01183 | 3(S),6(R)-dihydroxy-tetradec-(8Z)-enoate + NAD+ → 3-oxo-6(R)-hydroxy-tetradec-8-cis-enoate + H+ + NADH | mitochondria | 1.1.1.35, 1.1.1.211 | HSD17B10 and HADHA and HADH | 11356170
MAR01184 | 3-oxo-6(R)-hydroxy-tetradec-8-cis-enoate + CoA → 4(R)-hydroxy-dodec-(6Z)-enoate + acetyl-CoA | mitochondria | 2.3.1.16, 1.1.1.211 | HADHA and HADHB and ACAA2 | 11356170
MAR01221 | 3-oxo-8(S)-hydroxy-hexadeca-(6E,10Z)-dienoate + CoA ⇌ 6(S)-hydroxy-tetradeca-(4E,8Z)-dienoate + acetyl-CoA | mitochondria | 2.3.1.16, 1.1.1.211 | HADHA and HADHB and ACAA2 | 11356170
MAR01223 | 6(S)-hydroxy-tetradeca-(4E,8Z)-dienoate + O2 → 6(S)-hydroxy-tetradeca-(2E,4E,8Z)-trienoate + H2O2 | mitochondria | 1.3.3.6 | ACOX3 or ACOX1 | 11356170
MAR01222 | 6(S)-hydroxy-tetradeca-(2E,4E,8Z)-trienoate + H+ + NADPH ⇌ 6(S)-hydroxy-tetradeca-(2E,8Z)-dienoate + NADP+ | mitochondria | 1.3.1.34 | DECR1 | 11356170
MAR01224 | 6(S)-hydroxy-tetradeca-(2E,8Z)-dienoate + H2O → 3(S),6(S)-dihydroxy-tetradec-(8Z)-enoate | mitochondria | 4.2.1.17 | HADHA | 11356170
MAR01225 | 3(S),6(S)-dihydroxy-tetradec-(8Z)-enoate + NAD+ → 3-oxo-6(S)-hydroxy-tetradec-(8Z)-enoate + H+ + NADH | mitochondria | 1.1.1.35, 1.1.1.211 | HSD17B10 and HADHA and HADH | 11356170
MAR01226 | 3-oxo-6(S)-hydroxy-tetradec-(8Z)-enoate + CoA → 4(S)-hydroxy-dodec-(6Z)-enoate + acetyl-CoA | mitochondria | 2.3.1.16, 1.1.1.211 | HADHA and HADHB and ACAA2 | 11356170
MAR01216 | 3-oxo-10(S)-hydroxy-octadeca-(6E,8E,12Z)-trienoate + CoA → 8(S)-hydroxy-hexadeca-(4E,6E,10Z)-trienoate + acetyl-CoA | mitochondria | 2.3.1.16, 1.1.1.211 | HADHA and HADHB and ACAA2 | 11356170
MAR01217 | 8(S)-hydroxy-hexadeca-(4E,6E,10Z)-trienoate + O2 → 8(S)-hydroxy-hexadeca-(2E,4E,6E,10Z)-tetraenoate + H2O2 | mitochondria | 1.3.3.6 | ACOX3 or ACOX1 | 11356170
MAR01218 | 8(S)-hydroxy-hexadeca-(2E,4E,6E,10Z)-tetraenoate + H+ + NADPH → 8(S)-hydroxy-hexadeca-(2E,6E,10Z)-trienoate + NADP+ | mitochondria | 1.3.1.34 | DECR1 | 11356170
MAR01219 | 3(S),8(S)-dihydroxy-(6E,10Z)-hexadecadienoate ⇌ 8(S)-hydroxy-hexadeca-(2E,6E,10Z)-trienoate + H2O | mitochondria | 4.2.1.17 | HADHA | 11356170
MAR01220 | 3(S),8(S)-dihydroxy-(6E,10Z)-hexadecadienoate + NAD+ ⇌ 3-oxo-8(S)-hydroxy-hexadeca-(6E,10Z)-dienoate + H+ + NADH | mitochondria | 1.1.1.35, 1.1.1.211 | HSD17B10 and HADHA and HADH | 11356170

Subsystem: Beta oxidation of poly-unsaturated fatty acids (mitochondrial)